m9-EX_glyc_e:5.0-deletion_Ar1_Ar2Context_Model (extrevaro/e-merlin): Exchange and demand reactions
Organism: Escherichia coli str. K-12 substr. MG1655
24 reactions.

Boundary reactions, extracellular space, both ways: CO2; Co2+; Glycerol; H+; H2O; Potassium; Copper; Magnesium; Manganese; Molybdate; Ammonium; Calcium; Cob(I)alamin; Nickel; O2; Chloride; Phosphate; Zinc; Sulfate; Fe2+; D-Fructose.

Boundary reactions, extracellular space, leaves the system: 5-Methylthio-D-ribose; Acetate; Methanol.